Cardiolipin Biosynthesis CL(i-14:0/i-19:0/20:0/25:0) (SMP0525699)

Organism: Mus musculus
Category: Metabolite Pathway / Metabolic

Summary
Cardiolipin (CL) is an important component of the inner mitochondrial membrane where it constitutes about 20% of the total lipid composition. It is essential for the optimal function of numerous enzymes that are involved in mitochondrial energy metabolism (Wikipedia). Cardiolipin biosynthesis occurs mainly in the mitochondria, but there also exists an alternative synthesis route for CDP-diacylglycerol that takes place in the endoplasmic reticulum. This second route may supplement this pathway. All membrane-localized enzymes are coloured dark green in the image. First, dihydroxyacetone phosphate (or glycerone phosphate) from glycolysis is used by the cytosolic enzyme glycerol-3-phosphate dehydrogenase [NAD(+)] to synthesize sn-glycerol 3-phosphate. Second, the mitochondrial outer membrane enzyme glycerol-3-phosphate acyltransferase esterifies an acyl-group to the sn-1 position of sn-glycerol 3-phosphate to form 1-acyl-sn-glycerol 3-phosphate (lysophosphatidic acid or LPA). Third, the enzyme 1-acyl-sn-glycerol-3-phosphate acyltransferase converts LPA into phosphatidic acid (PA or 1,2-diacyl-sn-glycerol 3-phosphate) by esterifying an acyl-group to the sn-2 position of the glycerol backbone. PA is then transferred to the inner mitochondrial membrane to continue cardiolipin synthesis. Fourth, magnesium-dependent phosphatidate cytidylyltransferase catalyzes the conversion of PA into CDP-diacylglycerol. Fifth, CDP-diacylglycerol--glycerol-3-phosphate 3-phosphatidyltransferase synthesizes phosphatidylglycerophosphate (PGP). Sixth, phosphatidylglycerophosphatase and protein-tyrosine phosphatase dephosphorylates PGP to form phosphatidylglycerol (PG). Last, cardiolipin synthase catalyzes the synthesis of cardiolipin by transferring a phosphatidyl group from a second CDP-diacylglycerol to PG. It requires a divalent metal cation cofactor.

Proteins
Glycerol-3-phosphate dehydrogenase [NAD(+)], cytoplasmic (Gpd1, P13707); Glycerol-3-phosphate dehydrogenase [NAD(+)], cytoplasmic (Gpd1, Q5DTS5); 1-Acyl-sn-glycerol-3-phosphate acyltransferase epsilon (Agpat5, Q9D1E8); 1-acyl-sn-glycerol-3-phosphate acyltransferase epsilon (Agpat5, Q8CGN6); Phosphatidate cytidylyltransferase 2 (Cds2, Q99L43); Phosphatidate cytidylyltransferase 2 (Cds2, Q6NSU1); CDP-diacylglycerol--glycerol-3-phosphate 3-phosphatidyltransferase, mitochondrial (Pgs1, Q8BHF7); CDP-diacylglycerol--glycerol-3-phosphate 3-phosphatidyltransferase, mitochondrial (Pgs1, Q8R4R7); Phosphatidylglycerophosphatase and protein-tyrosine phosphatase 1 (Ptpmt1, Q66GT5); Phosphatidylglycerophosphatase and protein-tyrosine phosphatase 1 (Ptpmt1, Q9D622); Glycerol-3-phosphate acyltransferase; Cardiolipin synthase

Genes in the diagram
Gpam, Crls1

Metabolites
CDP-DG(20:0/25:0); CDP-DG(i-14:0/i-19:0); Coenzyme A; Cytidine monophosphate; Cytidine triphosphate; Dihydroxyacetone phosphate; Glycerol 3-phosphate; Hydrogen Ion; Isononadecanoyl-CoA; Isotetradecanoyl-CoA; LysoPA(i-14:0/0:0); NAD; NADH; PG(16:0/16:0); Phosphate; Pyrophosphate; Water

Reactions among these elements
1. Dihydroxyacetone phosphate + NADH => Glycerol 3-phosphate + NAD; catalyst: Glycerol-3-phosphate dehydrogenase [NAD(+)], cytoplasmic (Gpd1)
2. Isotetradecanoyl-CoA + Glycerol 3-phosphate => Coenzyme A + LysoPA(i-14:0/0:0); catalyst: Glycerol-3-phosphate acyltransferase

References
PMID 3027100, PMID 3755721, PMID 3015943, PMID 1721057, PMID 16682971, PMID 16141072